A KEGG organism pathway
Organism: Nocardia farcinica NCTC11134 (Prokaryotes > Bacteria > Actinomycetota > Nocardia)
The steps and any description are KEGG's general ones. This genome's genes are matched to them by orthology.
Only part of this genome's gene assignments is listed here.

[Reactions]
* (3S,6R)-6-Isopropenyl-3-methyl-2-oxo-oxepanone => (5R)-6-Hydroxy-5-isopropenyl-2-methylhexanoate. (3S,6R)-6-Isopropenyl-3-methyl-2-oxo-oxepanone + H2O <=> (5R)-6-Hydroxy-5-isopropenyl-2-methylhexanoate (R06391, EC 3.1.1.83). Catalysed by epsilon-lactone hydrolase: mlhB_1 (ERS450000_00738).
* (4R,7R)-4-Isopropenyl-7-methyl-2-oxo-oxepanone => (3R)-6-Hydroxy-3-isopropenyl-heptanoate. (4R,7R)-4-Isopropenyl-7-methyl-2-oxo-oxepanone + H2O <=> (3R)-6-Hydroxy-3-isopropenyl-heptanoate (R06390, EC 3.1.1.83). Catalysed by epsilon-lactone hydrolase: mlhB_1.
* Perillyl aldehyde => Perillic acid. Perillyl aldehyde + H2O + NAD+ <=> Perillic acid + NADH + H+ (R06366, EC 1.2.1.3). Catalysed by aldehyde dehydrogenase (NAD+): ERS450000_04384, ERS450000_05265.
* (3S,6S)-6-Isopropenyl-3-methyl-2-oxo-oxepanone => (5S)-6-Hydroxy-5-isopropenyl-2-methylhexanoate. (3S,6S)-6-Isopropenyl-3-methyl-2-oxo-oxepanone + H2O <=> (5S)-6-Hydroxy-5-isopropenyl-2-methylhexanoate (R06393, EC 3.1.1.83). Catalysed by epsilon-lactone hydrolase: mlhB_1.
* (4S,7R)-4-Isopropenyl-7-methyl-2-oxo-oxepanone => (3S)-6-Hydroxy-3-isopropenyl-heptanoate. (4S,7R)-4-Isopropenyl-7-methyl-2-oxo-oxepanone + H2O <=> (3S)-6-Hydroxy-3-isopropenyl-heptanoate (R06392, EC 3.1.1.83). Catalysed by epsilon-lactone hydrolase: mlhB_1.
* Limonene-1,2-epoxide => Limonene-1,2-diol. Limonene-1,2-epoxide + H2O <=> Limonene-1,2-diol (R05784, EC 3.3.2.8). Catalysed by limonene-1,2-epoxide hydrolase: limA_1 (ERS450000_05108), limA_2 (ERS450000_05723).
* (4S)-Limonene-1,2-epoxide => (1R,2R,4S)-Limonene-1,2-diol. (4S)-Limonene-1,2-epoxide + H2O <=> (1R,2R,4S)-Limonene-1,2-diol (R09387, EC 3.3.2.8). Catalysed by limonene-1,2-epoxide hydrolase: limA_1, limA_2.

Name of this pathway: Limonene and pinene degradation - Nocardia farcinica NCTC11134
KEGG pathway nfr00903
Class: Metabolism > Metabolism of terpenoids and polyketides
